One subsystem of AGORA2 Leclercia adecarboxylata KY2, a genome-scale metabolic model of Leclercia adecarboxylata KY2, version 2.01: 9 reactions and 12 genes.
Reactions are grouped by the subsystem they have in other AGORA2 strains.

- L-alanine + glyoxylate -> Glycine + Pyruvate in the cytoplasm. Alanine glyoxylate aminotransferase (irreversible) (EC 2.6.1.44), encoded by RP28_RS09150 and RP28_RS09150. MetaNetX MNXR574.
- L-alanine <-> D-alanine in the cytoplasm. Alanine Racemase (EC 5.1.1.1), encoded by RP28_RS12770 or RP28_RS18965. Rhea 20252; KEGG R00401; MetaNetX MNXR95693.
- 2 D-alanine + ATP -> ADP + D-Alanyl-D-alanine + H+ + phosphate in the cytoplasm. D-alanine--D-alanine ligase (EC 6.3.2.4), no gene assigned. MetaNetX MNXR614.
- D-alanine + FAD + H2O -> FADH2 + Ammonium + Pyruvate in the cytoplasm. D-Amino acid dehydrogenase (EC 1.4.99.1), encoded by RP28_RS12775. MetaNetX MNXR82105.
- L-aspartate + ATP + L-citrulline -> AMP + N(omega)-(L-Arginino)succinate + H+ + Diphosphate in the cytoplasm. Argininosuccinate Synthase (EC 6.3.4.5), encoded by RP28_RS17500. Rhea 10935; KEGG R01954; MetaNetX MNXR95949.
- L-aspartate + ATP + L-glutamine + H2O -> AMP + L-asparagine + L-glutamate + H+ + Diphosphate in the cytoplasm. Asparagine Synthase (Glutamine-Hydrolysing) (EC 6.3.5.4), encoded by RP28_RS15810. Rhea 12231; KEGG R00578; MetaNetX MNXR96059.
- 2-Oxoglutarate + L-aspartate <-> L-glutamate + Oxaloacetate in the cytoplasm. Aspartate Transaminase (EC 2.6.1.1), encoded by RP28_RS00965 or RP28_RS11560 or RP28_RS05820 or RP28_RS01490. Rhea 21827; KEGG R00355; MetaNetX MNXR96079.
- L-aspartate + ATP + Ammonium -> AMP + L-asparagine + H+ + Diphosphate in the cytoplasm. asparagine synthetase (EC 6.3.1.1), encoded by RP28_RS20455. MetaNetX MNXR81756.
- L-aspartate -> Fumarate + Ammonium in the cytoplasm. L-aspartase (EC 4.3.1.1), encoded by RP28_RS00250. Rhea 16604; KEGG R00490; MetaNetX MNXR96099.

Genes: RP28_RS09150, RP28_RS12770, RP28_RS18965, RP28_RS17500, RP28_RS15810, RP28_RS20455, RP28_RS00250, RP28_RS00965, RP28_RS11560, RP28_RS05820, RP28_RS01490, RP28_RS12775

Subsystem: Alanine and aspartate metabolism